AGORA2 Escherichia coli PA41: Cell wall biosynthesis
Organism: Escherichia coli PA41
36 reactions and 22 genes.

1. Ethanolamine ammonia-lyase (ETHAAL), EC 4.3.1.7
   Ethanolamine → Acetaldehyde + Ammonium  (cytosol)
   Genes: BF00_RS10140 or BF00_RS10145

2. glucosamine-1-phosphate N-acetyltransferase (G1PACT), EC 2.3.1.157
   Acetyl-CoA + D-Glucosamine 1-phosphate → N-Acetyl-D-glucosamine 1-phosphate + CoA + H+  (cytosol)
   Genes: 1005509.3.4606_5_4.peg

3. glutamine synthetase (uaaAgld) (GLNSP1), EC 6.3.1.2
   ATP + Ammonium + Undecaprenyl-diphospho-N-acetylmuramoyl-(N-acetylglucosamine)-L-alanyl-D-glutamyl-L-lysyl-D-alanyl-D-alanine → ADP + H+ + phosphate + Undecaprenyl-diphospho-N-acetylmuramoyl-(N-acetylglucosamine)-L-alanyl-D-glutaminyl-L-lysyl-D-alanyl-D-alanine  (cytosol)
   Genes: BF00_RS03185

4. 3-hydroxybutyryl-CoA dehydrogenase (HBCD), EC 1.1.1.157
   3-hydroxyadipyl-CoA + NAD+ → 2 H+ + NADH + 3-Oxoadipyl-CoA  (cytosol)

5. Hexadecanoyl(palmitoyl)-glycerol-3-phosphate O-acyltransferase (HDG3PACT)
   Glycerol 3-phosphate + fa6coa,Iso-C16:0 CoA Isohexadecanoyl-CoA ⇌ 1-hexadecanoyl-sn-glycerol 3-phosphate + CoA  (cytosol)
   Genes: BF00_RS02300 or (BF00_RS07275 and BF00_RS18545)

6. phosphoglucosamine mutase (PGAMT), EC 5.4.2.10
   D-Glucosamine 1-phosphate ⇌ D-Glucosamine 6-phosphate  (cytosol)
   Genes: 1005509.3.3984_3.peg

7. Stearoyl-glycerol-3-phosphate O-acyltransferase (SGAT)
   Glycerol 3-phosphate + Stearoyl-CoA (n-C18:0CoA) → 1-octadecanoyl-sn-glycerol 3-phosphate + CoA  (cytosol)
   Genes: BF00_RS02300 or (BF00_RS07275 and BF00_RS18545)

8. Tetradecanoyl-CoA(myristoyl)-glycerol-3-phosphate O-acyltransferase (TDG3PACT)
   Glycerol 3-phosphate + Tetradecanoyl-CoA (n-C14:0CoA) ⇌ 1-tetradecanoyl-sn-glycerol 3-phosphate + CoA  (cytosol)
   Genes: BF00_RS02300 or (BF00_RS18545 and BF00_RS07275)

9. dTDP-4-amino-4,6-dideoxy-D-glucose transaminase (TDPAGTA), EC 2.6.1.59
   dTDP-4-dehydro-6-deoxy-alpha-D-glucose(2-) + L-glutamate → 2-Oxoglutarate + dTDP-4-amino-4,6-dideoxy-D-galactose  (cytosol)
   Genes: BF00_RS03535

10. dTDP-4-amino-4,6-dideoxy-D-glucose acetyltransferase (TDPADGAT), EC 2.3.1.210
   Acetyl-CoA + dTDP-4-amino-4,6-dideoxy-D-galactose → CoA + dTDP-4-acetamido-4,6-dideoxy-D-galactose + H+  (cytosol)
   Genes: BF00_RS03540

11. DTDP-4-Dehydrorhamnose 3, 5-Epimerase (TDPDRE), EC 5.1.3.13
   dTDP-4-dehydro-6-deoxy-alpha-D-glucose(2-) → dTDP-4-dehydro-6-deoxy-L-mannose(2-)  (cytosol)

12. myristoyl-lipoteichoic acid synthesis (n=24), linked, N-acetylglucosamine substituted (TECA5S140), EC 2.7.8.-
   Myristoyllipoteichoic acid (n=24), linked, unsubstituted + 24 UDP-N-acetyl-alpha-D-glucosamine(2-) ⇌ 24 H+ + Myristoyllipoteichoic acid (n=24), linked, N-acetyl-D-glucosamine + 24 UDP  (cytosol)
   Genes: BF00_RS03570

13. palmitoyl-lipoteichoic acid synthesis (n=24), linked, N-acetylglucosamine substituted (TECA5S160), EC 2.7.8.-
   Palmitoyllipoteichoic acid (n=24), linked, unsubstituted + 24 UDP-N-acetyl-alpha-D-glucosamine(2-) ⇌ 24 H+ + Palmitoyllipoteichoic acid (n=24), linked, N-acetyl-D-glucosamine + 24 UDP  (cytosol)
   Genes: BF00_RS03570

14. stearoyl-lipoteichoic acid synthesis (n=24), linked, N-acetylglucosamine substituted (TECA5S180), EC 2.7.8.-
   Stearoyllipoteichoic acid (n=24), linked, unsubstituted + 24 UDP-N-acetyl-alpha-D-glucosamine(2-) ⇌ 24 H+ + Stearoyllipoteichoic acid (n=24), linked, N-acetyl-D-glucosamine + 24 UDP  (cytosol)
   Genes: BF00_RS03570

15. anteisopentadecanoyl-lipoteichoic acid synthesis (n=24), linked, N-acetylglucosamine substituted (TECA5SAI15), EC 2.7.8.-
   Anteisopentadecanoyllipoteichoic acid (n=24), linked, unsubstituted + 24 UDP-N-acetyl-alpha-D-glucosamine(2-) ⇌ Anteisopentadecanoyllipoteichoic acid (n=24), linked, N-acetyl-D-glucosamine + 24 H+ + 24 UDP  (cytosol)
   Genes: BF00_RS03570

16. anteisoheptadecanoyl-lipoteichoic acid synthesis (n=24), linked, N-acetylglucosamine substituted (TECA5SAI17), EC 2.7.8.-
   Anteisoheptadecanoyllipoteichoic acid (n=24), linked, unsubstituted + 24 UDP-N-acetyl-alpha-D-glucosamine(2-) ⇌ Anteisoheptadecanoyllipoteichoic acid (n=24), linked, N-acetyl-D-glucosamine + 24 H+ + 24 UDP  (cytosol)
   Genes: BF00_RS03570

17. isotetradecanoyl-lipoteichoic acid synthesis (n=24), linked, N-acetylglucosamine substituted (TECA5SI14), EC 2.7.8.-
   Isotetradecanoyllipoteichoic acid (n=24), linked, unsubstituted + 24 UDP-N-acetyl-alpha-D-glucosamine(2-) ⇌ 24 H+ + Isotetradecanoyllipoteichoic acid (n=24), linked, N-acetyl-D-glucosamine + 24 UDP  (cytosol)
   Genes: BF00_RS03570

18. isopentadecanoyl-lipoteichoic acid synthesis (n=24), linked, N-acetylglucosamine substituted (TECA5SI15), EC 2.7.8.-
   Isopentadecanoyllipoteichoic acid (n=24), linked, unsubstituted + 24 UDP-N-acetyl-alpha-D-glucosamine(2-) ⇌ 24 H+ + Isopentadecanoyllipoteichoic acid (n=24), linked, N-acetyl-D-glucosamine + 24 UDP  (cytosol)
   Genes: BF00_RS03570

19. isohexadecanoyl-lipoteichoic acid synthesis (n=24), linked, N-acetylglucosamine substituted (TECA5SI16), EC 2.7.8.-
   Isohexadecanoyllipoteichoic acid (n=24), linked, unsubstituted + 24 UDP-N-acetyl-alpha-D-glucosamine(2-) ⇌ 24 H+ + Isohexadecanoyllipoteichoic acid (n=24), linked, N-acetyl-D-glucosamine + 24 UDP  (cytosol)
   Genes: BF00_RS03570

20. isoheptadecanoyl-lipoteichoic acid synthesis (n=24), linked, N-acetylglucosamine substituted (TECA5SI17), EC 2.7.8.-
   Isoheptadecanoyllipoteichoic acid (n=24), linked, unsubstituted + 24 UDP-N-acetyl-alpha-D-glucosamine(2-) ⇌ 24 H+ + Isoheptadecanoyllipoteichoic acid (n=24), linked, N-acetyl-D-glucosamine + 24 UDP  (cytosol)
   Genes: BF00_RS03570

21. UDP-N-acetylenolpyruvoylglucosamine reductase (UAPGR), EC 1.1.1.158
   H+ + NADPH + UDP-N-acetyl-3-O-(1-carboxyvinyl)-D-glucosamine → NADP+ + UDP-N-acetylmuramate  (cytosol)
   Genes: BF00_RS02655

22. UDP-N-acetylmuramoyl-L-alanine synthetase (UAMAS), EC 6.3.2.8
   L-alanine + ATP + UDP-N-acetylmuramate → ADP + H+ + phosphate + UDP-N-acetylmuramoyl-L-alanine  (cytosol)
   Genes: BF00_RS24795

23. UDP-N-acetylmuramoyl-L-alanyl-D-glutamate synthetase (UAMAGS), EC 6.3.2.9
   ATP + D-Glutamate + UDP-N-acetylmuramoyl-L-alanine → ADP + H+ + phosphate + UDP-N-acetylmuramoyl-L-alanyl-D-glutamate  (cytosol)
   Genes: BF00_RS24810

24. UDP-N-acetylmuramoyl-L-alanyl-D-glutamyl-meso-2,6-diaminopimelate synthetase (UAAGDS), EC 6.3.2.13
   meso-2,6-Diaminoheptanedioate + ATP + UDP-N-acetylmuramoyl-L-alanyl-D-glutamate → ADP + H+ + phosphate + UDP-N-acetylmuramoyl-L-alanyl-D-gamma-glutamyl-meso-2,6-diaminopimelate  (cytosol)
   Genes: BF00_RS24825

25. UDP-N-acetylmuramoyl-L-alanyl-D-glutamyl-meso-2,6-diaminopimeloyl-D-alanyl-D-alanine synthetase (UGMDDS), EC 6.3.2.15
   D-Alanyl-D-alanine + ATP + UDP-N-acetylmuramoyl-L-alanyl-D-gamma-glutamyl-meso-2,6-diaminopimelate → ADP + H+ + phosphate + UDP-N-acetylmuramoyl-L-alanyl-D-glutamyl-meso-2,6-diaminopimeloyl-D-alanyl-D-alanine  (cytosol)

26. phospho-N-acetylmuramoyl-pentapeptide-transferase (meso-2,6-diaminopimelate) (PAPPT3), EC 2.7.8.13
   Undecaprenyl phosphate + UDP-N-acetylmuramoyl-L-alanyl-D-glutamyl-meso-2,6-diaminopimeloyl-D-alanyl-D-alanine → Undecaprenyl-diphospho-N-acetylmuramoyl-L-alanyl-D-glutamyl-meso-2,6-diaminopimeloyl-D-alanyl-D-alanine + UMP  (cytosol)
   Genes: BF00_RS24815

27. UDP-N-acetylglucosamine-N-acetylmuramyl-(pentapeptide)pyrophosphoryl-undecaprenol N-acetylglucosamine transferase (UAGPT3), EC 2.4.1.227
   UDP-N-acetyl-alpha-D-glucosamine(2-) + Undecaprenyl-diphospho-N-acetylmuramoyl-L-alanyl-D-glutamyl-meso-2,6-diaminopimeloyl-D-alanyl-D-alanine → H+ + Undecaprenyl-diphospho-N-acetylmuramoyl-(N-acetylglucosamine)-L-ala-D-glu-meso-2,6-diaminopimeloyl-D-ala-D-ala + UDP  (cytosol)
   Genes: BF00_RS24800

28. glutamine synthetase (uaagmda) (GLNSP3), EC 6.3.1.2
   ATP + Ammonium + Undecaprenyl-diphospho-N-acetylmuramoyl-(N-acetylglucosamine)-L-ala-D-glu-meso-2,6-diaminopimeloyl-D-ala-D-ala → ADP + H+ + phosphate + Undecaprenyl-diphospho-N-acetylmuramoyl-(N-acetylglucosamine)-L-alanyl-D-glutaminyl-meso-2,6-diaminopimeloyl-D-alanyl-D-alanine  (cytosol)
   Genes: BF00_RS03185

29. Peptidoglycan subunit synthesis (PEPGLY)
   Peptidoglycan polymer (n-1 subunits) + H+ + Undecaprenyl-diphospho-N-acetylmuramoyl-(N-acetylglucosamine)-L-ala-D-glu-meso-2,6-diaminopimeloyl-D-ala-D-ala → Peptidoglycan polymer (n subunits) + CO2 + Undecaprenyl diphosphate  (cytosol)
   Genes: BF00_RS05800 or BF00_RS24525

30. undecaprenyl-diphosphatase (UDCPDP), EC 3.6.1.27
   H2O + Undecaprenyl diphosphate → H+ + phosphate + Undecaprenyl phosphate  (cytosol)
   Genes: BF00_RS07285

31. UDP-N-acetylglucosamine:undecaprenylphosphate N-acetylglucosamine -1-phosphate transferase (ACGAMT), EC 2.7.8.33
   UDP-N-acetyl-alpha-D-glucosamine(2-) + Undecaprenyl phosphate → UMP + Undecaprenyl diphospho N-acetyl-glucosamine  (cytosol)
   Genes: BF00_RS03570

32. phospho-N-acetylmuramoyl-pentapeptide-transferase (gamma-glutamate) (PAPPT2), EC 2.7.8.13
   UDP-N-acetylmuramoyl-L-alanyl-gamma-D-glutamyl-L-lysyl-D-alanyl-D-alanine + Undecaprenyl phosphate → Undecaprenyl-diphospho-N-acetylmuramoyl-L-alanyl-gamma-D-glutamyl-L-lysyl-D-alanyl-D-alanine + UMP  (cytosol)
   Genes: BF00_RS24815

33. UDP-N-acetylglucosamine-N-acetylmuramyl-(pentapeptide)pyrophosphoryl-undecaprenol N-acetylglucosamine transferase (UAGPT2), EC 2.4.1.227
   Undecaprenyl-diphospho-N-acetylmuramoyl-L-alanyl-gamma-D-glutamyl-L-lysyl-D-alanyl-D-alanine + UDP-N-acetyl-alpha-D-glucosamine(2-) → H+ + Undecaprenyl-diphospho-N-acetylmuramoyl-(N-acetylglucosamine)-L-alanyl-gamma-D-glutamyl-L-lysyl-D-alanyl-D-alanine + UDP  (cytosol)
   Genes: BF00_RS24800

34. glutamine synthetase (uaaGgla) (GLNSP2), EC 6.3.1.2
   ATP + Ammonium + Undecaprenyl-diphospho-N-acetylmuramoyl-(N-acetylglucosamine)-L-alanyl-gamma-D-glutamyl-L-lysyl-D-alanyl-D-alanine → ADP + H+ + phosphate + Undecaprenyl-diphospho-N-acetylmuramoyl-(N-acetylglucosamine)-L-alanyl-D-isoglutaminyl-L-lysyl-D-alanyl-D-alanine  (cytosol)
   Genes: BF00_RS03185

35. Undecaprenyl diphosphate synthase (UDCPDPS), EC 2.5.1.31
   Farnesyl diphosphate + 8 Isopentenyl diphosphate → 8 Diphosphate + Undecaprenyl diphosphate  (cytosol)
   Genes: BF00_RS24410

36. URFGTT, EC 2.1.1.-
   2-Octaprenyl-6-methoxy-1,4-benzoquinone + S-Adenosyl-L-methionine → 2-Octaprenyl-3-methyl-6-methoxy-1,4-benzoquinone + S-Adenosyl-L-homocysteine + H+  (cytosol)
   Genes: 1005509.3.4699_13.peg

Genes: BF00_RS03570, BF00_RS10140, BF00_RS10145, 1005509.3.4606_5_4.peg, BF00_RS03185, BF00_RS02300, BF00_RS07275, BF00_RS18545, BF00_RS24815, BF00_RS05800, BF00_RS24525, 1005509.3.3984_3.peg, BF00_RS03540, BF00_RS03535, BF00_RS24825, BF00_RS24800, BF00_RS24810, BF00_RS24795, BF00_RS02655, BF00_RS07285, BF00_RS24410, 1005509.3.4699_13.peg